Path2Models BMID000000142028: Pentose and glucuronate interconversions
Organism: Escherichia coli O157:H7 (strain TW14359 / EHEC)
22 reactions and 22 genes.
The model assigns no subsystems; reactions are grouped by the KEGG pathway of their KEGG reaction, so a group may be only a fragment of its pathway. Arrows are two-way because the pipeline did not curate directions.

1. D-Ribulose-5-phosphate 3-epimerase, EC 5.1.3.1
   D-xylulose 5-phosphate(2-) ⇌ D-ribulose 5-phosphate(2-)  (intracellular)
   Genes: ECSP_4335

2. ATP:D-ribulose 5-phosphotransferase, EC 2.7.1.16, 2.7.1.47
   H(+) + D-ribulose 5-phosphate(2-) + ADP ⇌ ATP + D-Ribulose  (intracellular)
   Genes: ECSP_0067

3. L-Arabinose aldose-ketose-isomerase, EC 5.3.1.4
   L-arabinopyranose ⇌ L-Ribulose  (intracellular)
   Genes: ECSP_0066

4. ATP:L-ribulose 5-phosphotransferase, EC 2.7.1.16
   H(+) + ADP + L-ribulose 5-phosphate(2-) ⇌ L-Ribulose + ATP  (intracellular)
   Genes: ECSP_0067

5. L-ribulose-5-phosphate 4-epimerase, EC 5.1.3.4
   D-xylulose 5-phosphate(2-) ⇌ L-ribulose 5-phosphate(2-)  (intracellular)
   Genes: ECSP_0065 or ECSP_5298

6. L-ribulose-5-phosphate 3-epimerase, EC 5.-.-.-, 5.1.3.1, 5.1.3.22
   L-xylulose 5-phosphate(2-) ⇌ L-ribulose 5-phosphate(2-)  (intracellular)
   Genes: ECSP_5297

7. ATP:D-xylulose 5-phosphotransferase, EC 2.7.1.17
   H(+) + D-xylulose 5-phosphate(2-) + ADP ⇌ ATP + D-Xylulose  (intracellular)
   Genes: ECSP_4560

8. D-xylose aldose-ketose-isomerase, EC 5.3.1.5
   D-xylose ⇌ D-Xylulose  (intracellular)
   Genes: ECSP_4561

9. UTP:alpha-D-glucose-1-phosphate uridylyltransferase, EC 2.7.7.9
   H(+) + diphosphate(3-) + UDP-D-glucose(2-) ⇌ H(+) + UTP (3-) + alpha-D-glucose 1-phosphate(2-)  (intracellular)
   Genes: ECSP_1628 or ECSP_2796

10. D-glucuronate aldose-ketose-isomerase, EC 5.3.1.12
   D-glucopyranuronate ⇌ D-fructuronate  (intracellular)
   Genes: ECSP_4066

11. D-Mannonate:NAD+ 5-oxidoreductase, EC 1.1.1.57
   H(+) + NADH(2-) + D-fructuronate ⇌ D-mannonate + NAD(+)  (intracellular)
   Genes: ECSP_5407

12. D-mannonate hydro-lyase, EC 4.2.1.8
   H2O + 2-dehydro-3-deoxy-D-gluconate ⇌ D-mannonate  (intracellular)
   Genes: ECSP_5406

13. UDP-glucose:NAD+ 6-oxidoreductase, EC 1.1.1.22
   H2O + UDP-D-glucose(2-) + 2 NAD(+) ⇌ 3 H(+) + 2 NADH(2-) + UDP-alpha-D-glucuronate(3-)  (intracellular)
   Genes: ECSP_2779

14. D-Altronate:NAD+ 3-oxidoreductase, EC 1.1.1.57, 1.1.1.58
   H(+) + NADH(2-) + D-Tagaturonate ⇌ D-altronate + NAD(+)  (intracellular)
   Genes: ECSP_2006

15. D-altronate hydro-lyase (2-dehydro-3-deoxy-D-gluconate-forming), EC 4.2.1.7
   H2O + 2-dehydro-3-deoxy-D-gluconate ⇌ D-altronate  (intracellular)
   Genes: ECSP_4065

16. 2-Dehydro-3-deoxy-D-gluconate:NAD+ 5-oxidoreductase, EC 1.1.1.125, 1.1.1.127
   H(+) + NADH(2-) + 3-deoxy-D-glycero-hexo-2,5-diulosonate ⇌ 2-dehydro-3-deoxy-D-gluconate + NAD(+)  (intracellular)
   Genes: ECSP_3795

17. D-Galacturonate aldose-ketose-isomerase, EC 5.3.1.12
   D-Tagaturonate ⇌ alpha-D-galacturonate  (intracellular)
   Genes: ECSP_4066

18. Pectin pectylhydrolase, EC 3.1.1.11
   H2O + a pectin ⇌ methanol + Pectate  (intracellular)
   Genes: ECSP_0825

19. 5-Dehydro-4-deoxy-D-glucuronate ketol-isomerase, EC 5.3.1.17
   5-dehydro-4-deoxy-D-glucuronate ⇌ 3-deoxy-D-glycero-hexo-2,5-diulosonate  (intracellular)
   Genes: ECSP_3796

20. ATP:L-xylulose 1-phosphotransferase, EC 2.7.1.5
   ATP + L-Xylulose ⇌ ADP + L-Xylulose 1-phosphate  (intracellular)
   Genes: ECSP_4965

21. L-xylulose 1-phosphate glycolaldehyde-lyase (glycerone-phosphate-forming), EC 4.1.2.19
   H(+) + glycolaldehyde + glycerone phosphate ⇌ L-Xylulose 1-phosphate  (intracellular)
   Genes: ECSP_4963

22. 3-dehydro-L-gulonate-6-phosphate carboxy-lyase, EC 4.1.1.85
   H(+) + 3-dehydro-L-gulonate 6-phosphate ⇌ L-xylulose 5-phosphate(2-) + CO(2)  (intracellular)
   Genes: ECSP_5296